AGORA2 Escherichia coli O104 H4 str 11 02030: Lysine metabolism
Organism: Escherichia coli O104 H4 str 11 02030
21 reactions and 24 genes.

reaction | equation | compartment | EC | gene rule | PMID
ACCOALYS2: Lysine biosynthesis AAA pathway 2/AcetylCoA to Lysine | N2-Acetyl-L-aminoadipyl-delta-phosphate + Nicotinamide adenine dinucleotide phosphate - reduced -> N2-Acetyl-L-aminoadipate semialdehyde + Nicotinamide adenine dinucleotide phosphate + hydrogenphosphate | cytosol | - | WP_000799956.1 or BAE56_RS09280 or WP_001289162.1 | -
CELYSOR: N2-(D-1-carboxylethyl)-L-lysine:NADP+ oxidoreductase (L-lysine-forming) | Water + Lysopine + Nicotinamide adenine dinucleotide phosphate <-> proton + L-lysine + Nicotinamide adenine dinucleotide phosphate - reduced + Pyruvate | cytosol | - | WP_001295331.1 or BAE56_RS18305 | -
LYSAM: Lysine 2,3-aminomutase (EC 5.4.3.2) | L-lysine <-> (3S)-3,6-Diaminohexanoate | cytosol | 5.4.3.2 | BAE56_RS14805 | -
LYSDC: lysine decarboxylase | proton + L-lysine -> 1,5-Diaminopentane + Carbon dioxide | cytosol | 4.1.1.18 | (WP_001295380.1 or WP_000978647.1) or BAE56_RS14465 or BAE56_RS17195 | -
DAPAT: Cadaverine aminotranferase | 1,5-Diaminopentane + 2-Oxoglutarate -> L-glutamate + Water + proton + Piperideine | cytosol | - | - | -
APTNAT: 5-aminopentanoate:2-oxoglutarate aminotransferase | 5-Aminopentanoate + 2-Oxoglutarate <-> L-glutamate + 5-Oxopentanoate | cytosol | 2.6.1.48 | - | -
SDPTA: succinyldiaminopimelate transaminase | 2-Oxoglutarate + N-Succinyl-LL-2,6-diaminoheptanedioate <-> L-glutamate + N-Succinyl-2-L-amino-6-oxoheptanedioate | cytosol | 2.6.1.17 | 1240768.3.1781_8.peg | -
OXPTNDH: glutarate-semialdehyde:NAD+ oxidoreductase | Water + Nicotinamide adenine dinucleotide + 5-Oxopentanoate <-> Glutarate + 2 proton + Nicotinamide adenine dinucleotide - reduced | cytosol | 1.2.1.20 | - | -
GLCOAS: glutaryl-CoA synthetase | ATP + Coenzyme A + Glutarate -> ADP + glutaryl-CoA(5-) + hydrogenphosphate | cytosol | 6.2.1.6 | - | -
PPRDNDH: Piperideine dehydrogenase | 2 Water + Nicotinamide adenine dinucleotide + Piperideine -> 5-Aminopentanoate + proton + Nicotinamide adenine dinucleotide - reduced | cytosol | 1.5.1 | - | -
LYSR: Lysine racemase | L-lysine <-> D-lysine | cytosol | - | BAE56_RS11955 or BAE56_RS03175 | -
DAHAM: D-2,6-Diaminohexanoic acid 5,6-aminomutase | D-lysine <-> 2,5-Diaminohexanoate | cytosol | - | WP_000045290.1 | -
4HTHDS: 4-hydroxy-tetrahydrodipicolinate synthase | L-Aspartate 4-semialdehyde + Pyruvate <-> 4-hydroxy-tetrahydrodipicolinate + Water + proton | cytosol | - | 1240768.3.783.peg | -
4HTHDR: 4-hydroxy-tetrahydrodipicolinate reductase | 4-hydroxy-tetrahydrodipicolinate + proton + Nicotinamide adenine dinucleotide - reduced <-> Water + Nicotinamide adenine dinucleotide + 2,3,4,5-Tetrahydrodipicolinate | cytosol | - | 1240768.3.3297.peg | -
THDPS: tetrahydrodipicolinate succinylase | Water + Succinyl-CoA + 2,3,4,5-Tetrahydrodipicolinate -> Coenzyme A + N-Succinyl-2-L-amino-6-oxoheptanedioate | cytosol | 2.3.1.117 | 1240768.3.3441.peg | -
DAPDA: N-acetyl-L,L-diaminopimelate deacetylase | Water + N6-Acetyl-LL-2,6-diaminoheptanedioate <-> LL-2,6-Diaminoheptanedioate + Acetate | cytosol | 3.5.1.47 | 1240768.3.2365_17.peg | -
DAPE: diaminopimelate epimerase | LL-2,6-Diaminoheptanedioate <-> meso-2,6-Diaminoheptanedioate | cytosol | 5.1.1.7 | BAE56_RS11770 or WP_001160654.1 | -
DAPDC: diaminopimelate decarboxylase | meso-2,6-Diaminoheptanedioate + proton -> Carbon dioxide + L-lysine | cytosol | 4.1.1.20 | 1240768.3.2381_22.peg or 1240768.3.446_21.peg | -
HMR_6975: HMR 6975 | S-Adenosyl-L-methionine + Peptidyl-L-lysine -> Protein N6-Methyl-L-Lysine + S-Adenosyl-L-homocysteine | cytosol | 2.1.1.43 | BAE56_RS02645 | -
HMR_6976: S-Adenosyl-L-Methionine:Cytochrome-C-L-Lysine N6-Methyltransferase | Protein N6-Methyl-L-Lysine + S-Adenosyl-L-methionine -> Protein N6,N6-dimethyl-L-lysine + S-Adenosyl-L-homocysteine | cytosol | 2.1.1.43 | BAE56_RS02645 | -
SDPDS: succinyl-diaminopimelate desuccinylase | Water + N-Succinyl-LL-2,6-diaminoheptanedioate -> LL-2,6-Diaminoheptanedioate + Succinate | cytosol | 3.5.1.18 | 1240768.3.774.peg | -

Genes: 1240768.3.3297.peg, 1240768.3.783.peg, WP_000799956.1, BAE56_RS09280, WP_001289162.1, WP_001295331.1, BAE56_RS18305, WP_000045290.1, 1240768.3.2365_17.peg, 1240768.3.2381_22.peg, 1240768.3.446_21.peg, BAE56_RS11770, WP_001160654.1, BAE56_RS02645, BAE56_RS14805, WP_001295380.1, WP_000978647.1, BAE56_RS14465, BAE56_RS17195, BAE56_RS11955, BAE56_RS03175, 1240768.3.774.peg, 1240768.3.1781_8.peg, 1240768.3.3441.peg